Organism: Campylobacter rectus RM3267
Category: Metabolite Pathway / Metabolic
Propagated by homology from SMP0000997

## Summary
The biosynthesis of ubiquinol starts the interaction of 4-hydroxybenzoic acid interacting with an octaprenyl diphosphate. The former compound comes from the chorismate interacting with a chorismate lyase resulting in the release of a pyruvic acid and a 4-hydroxybenzoic acid. On the other hand, the latter compound, octaprenyl diphosphate is the result of a farnesyl pyrophosphate interacting with an isopentenyl pyrophosphate through an octaprenyl diphosphate synthase resulting in the release of a pyrophosphate and an octaprenyl diphosphate. The 4-hydroxybenzoic acid interacts with octaprenyl diphosphate through a 4-hydroxybenzoate octaprenyltransferase resulting in the release of a pyrophosphate and a 3-octaprenyl-4-hydroxybenzoate. The latter compound then interacts with a hydrogen ion through a 3-octaprenyl-4-hydroxybenzoate carboxy-lyase resulting in the release of a carbon dioxide and a 2-octaprenylphenol. The latter compound interacts with an oxygen molecule and a hydrogen ion through a NADPH driven 2-octaprenylphenol hydroxylase resulting in a NADP, a water molecule and a 2-octaprenyl-6-hydroxyphenol. The 2-octaprenyl-6-hydroxyphenol interacts with an S-adenosylmethionine through a bifunctional 3-demethylubiquinone-8 3-O-methyltransferase and 2-octaprenyl-6-hydroxyphenol methylase resulting in the release of a hydrogen ion, an s-adenosylhomocysteine and a 2-methoxy-6-(all-trans-octaprenyl)phenol. The latter compound then interacts with an oxygen molecule and a hydrogen ion through a NADPH driven 2-octaprenyl-6-methoxyphenol hydroxylase resulting in a NADP, a water molecule and a 2-methoxy-6-all trans-octaprenyl-2-methoxy-1,4-benzoquinol. The latter compound interacts with a S-adenosylmethionine through a bifunctional 2-octaprenyl-6-methoxy-1,4-benzoquinone methylase and S-adenosylmethionine:2-DMK methyltransferase resulting in a s-adenosylhomocysteine, a hydrogen ion and a 6-methoxy-3-methyl-2-all-trans-octaprenyl-1,4-benzoquinol. The 6-methoxy-3-methyl-2-all-trans-octaprenyl-1,4-benzoquinol. interacts with a reduced acceptor, an oxygen molecule through a 2-octaprenyl-3-methyl-6-methoxy-1,4-benzoquinone hydroxylase resulting in the release of a water molecule, an oxidized electron acceptor and a 3-demethylubiquinol-8. The latter compound then interacts with a S-adenosylmethionine through a bifunctional 3-demethylubiquinone-8 3-O-methyltransferase and 2-octaprenyl-6-hydroxyphenol methylase resulting in a hydrogen ion, a S-adenosylhomocysteine and a ubiquinol 8.

Pathway: Secondary Metabolites: Ubiquinol Biosynthesis (SMP0468003)